# Carbon fixation pathways in prokaryotes - Streptomyces sp. HP-A2021
KEGG pathway sthp00720
Organism: Streptomyces sp. HP-A2021 (Prokaryotes > Bacteria > Actinomycetota > Streptomyces)
Projected from a reference pathway through KEGG orthologs, so not all of it need apply to this organism.
Only part of this genome's gene assignments is listed here.
Class: Metabolism > Energy metabolism

Carbon fixation is an important pathway for autotrophs living in various environments. Plants and cyanobacteria fix CO2 as organic compounds using solar energy mainly by the reductive pentose phosphate cycle (also called Calvin cycle, Calvin-Benson cycle, or Calvin-Benson-Bassham cycle). There are, at least, five additional carbon fixation pathways known to exist in autotrophic bacteria and archaea, which differ in reducing compounds, energy source, and oxygen sensitivity of enzymes. (i) The reductive citric acid cycle (Arnon-Buchanan cycle) is found in microaerophiles and anaerobes, such as green sulfur bacteria. In one complete turn of this cycle, four molecules of CO2 are fixed by the enzymes that are sensitive to oxygen, resulting in the production of one molecule of oxaloacetate, which is itself an intermediate of the cycle. (ii) The reductive acetyl-CoA pathway (Wood-Ljungdahl pathway) is found in strictly anaerobic bacteria and archaea (Proteobacteria, Planctomycetes, Spirochaetes, and Euryarchaeota), some of which are methane-forming. A bifunctional enzyme, carbon monoxide dehydrogenase/acetyl-CoA synthase, catalyzes the reactions from CO2 to CO and from CO2 to a methyl group, and then to generate acetyl-CoA. (iii) The 3-hydroxypropionate bicycle is found in some green non-sulphur bacteria of the family Chloroflexaceae. In one complete turn of this bicycle, three molecules of bicarbonate are converted into one molecule of pyruvate. In addition, this bicycle provides the secondary benefit of useful intermediates for biosynthesis: acetyl-CoA, glyoxylate, and succinyl-CoA. (iv) The hydroxypropionate-hydroxybutyrate cycle is found in aerobic Crenarchaeota, Acidianus, Metallosphaera, and Sulfolobales. Some of the intermediates and the carboxylation reactions are the same as in the 3-hydroxypropionate bicycle. One complete turn of this cycle generates two molecules of acetyl-CoA, one of which is reutilized in the the cycle and the other is removed for cell material biosynthesis. (v) The dicarboxylate-hydroxybutyrate cycle was named after its intermediates: succinate (a kind of dicarboxylate) and hydroxybutyrate. This cycle has been found only in Ignicoccus hospitals, a strictly anaerobic hyperthermophilic archaea. Recent genome study suggests that this cycle may exist in Desulfurococcales (to which Ignicoccus belongs) and Thermoproteales (a taxon close to the origin of archaea). The first half of the cycle, from acetyl-CoA to succinate-CoA, corresponds to the reductive citric acid cycle and the latter half of the cycle, from succinate-CoA to two molecules of acetyl-CoA, corresponds to the hydroxypropionate-hydroxybutyrate cycle.

## Reactions
* (R)-Methylmalonyl-CoA <=> Succinyl-CoA (R00833, EC 5.4.99.2). Catalysed by methylmalonyl-CoA mutase, N-terminal domain: MQE23_17000.
* Pyruvate => Phosphoenolpyruvate. ATP + Pyruvate + Orthophosphate <=> AMP + Phosphoenolpyruvate + Diphosphate (R00206, EC 2.7.9.1). Catalysed by pyruvate, orthophosphate dikinase: ppdK (MQE23_30260).
* Phosphoenolpyruvate => Oxaloacetate. Orthophosphate + Oxaloacetate <=> H2O + Phosphoenolpyruvate + CO2 (R00345, EC 4.1.1.31). Catalysed by phosphoenolpyruvate carboxylase: ppc (MQE23_26330).
* Succinate => Succinyl-CoA. ATP + Succinate + CoA <=> ADP + Orthophosphate + Succinyl-CoA (R00405, EC 6.2.1.5). Catalysed by succinyl-CoA synthetase alpha subunit: sucD (MQE23_08065), sucD (MQE23_17345); succinyl-CoA synthetase beta subunit: sucC (MQE23_08070), sucC (MQE23_17350).
* 2-Oxoglutarate => Isocitrate. Isocitrate + NADP+ <=> 2-Oxoglutarate + CO2 + NADPH + H+ (R00267, EC 1.1.1.42). Catalysed by isocitrate dehydrogenase: MQE23_06660.
* 5,10-Methylenetetrahydrofolate => 5-Methyltetrahydrofolate. 5-Methyltetrahydrofolate + NAD+ <=> 5,10-Methylenetetrahydrofolate + NADH + H+ (R07168, EC 1.5.1.54). Catalysed by methylenetetrahydrofolate reductase (NADH): metF (MQE23_32535).
* Acetyl-CoA <=> Acetyl phosphate. Acetyl-CoA + Orthophosphate <=> CoA + Acetyl phosphate (R00230, EC 2.3.1.8). Catalysed by phosphate acetyltransferase: pta (MQE23_14295).

## Modules complete in this genome
* Phosphate acetyltransferase-acetate kinase pathway, acetyl-CoA => acetate (M00579)
